# Cardiolipin Biosynthesis CL(18:2(9Z,12Z)/18:2(9Z,12Z)/22:6(4Z,7Z,10Z,13Z,16Z,19Z)/22:5(4Z,7Z,10Z,13Z,16Z)) (SMP0094920, PW095941)

Organism: Rattus norvegicus
Category: Metabolic

## Description
Cardiolipin (CL) is an important component of the inner mitochondrial membrane where it constitutes about 20% of the total lipid composition. It is essential for the optimal function of numerous enzymes that are involved in mitochondrial energy metabolism (Wikipedia). Cardiolipin biosynthesis occurs mainly in the mitochondria, but there also exists an alternative synthesis route for CDP-diacylglycerol that takes place in the endoplasmic reticulum. This second route may supplement this pathway. All membrane-localized enzymes are coloured dark green in the image. First, dihydroxyacetone phosphate (or glycerone phosphate) from glycolysis is used by the cytosolic enzyme glycerol-3-phosphate dehydrogenase [NAD(+)] to synthesize sn-glycerol 3-phosphate. Second, the mitochondrial outer membrane enzyme glycerol-3-phosphate acyltransferase esterifies an acyl-group to the sn-1 position of sn-glycerol 3-phosphate to form 1-acyl-sn-glycerol 3-phosphate (lysophosphatidic acid or LPA). Third, the enzyme 1-acyl-sn-glycerol-3-phosphate acyltransferase converts LPA into phosphatidic acid (PA or 1,2-diacyl-sn-glycerol 3-phosphate) by esterifying an acyl-group to the sn-2 position of the glycerol backbone. PA is then transferred to the inner mitochondrial membrane to continue cardiolipin synthesis. Fourth, magnesium-dependent phosphatidate cytidylyltransferase catalyzes the conversion of PA into CDP-diacylglycerol. Fifth, CDP-diacylglycerol--glycerol-3-phosphate 3-phosphatidyltransferase synthesizes phosphatidylglycerophosphate (PGP). Sixth, phosphatidylglycerophosphatase and protein-tyrosine phosphatase dephosphorylates PGP to form phosphatidylglycerol (PG). Last, cardiolipin synthase catalyzes the synthesis of cardiolipin by transferring a phosphatidyl group from a second CDP-diacylglycerol to PG. It requires a divalent metal cation cofactor.

## Steps
1. NADH + Dihydroxyacetone phosphate + Hydrogen Ion => NAD + Glycerol 3-phosphate; enzyme: Glycerol-3-phosphate dehydrogenase [NAD(+)], cytoplasmic (Gpd1l)
2. Linoleoyl-CoA + Glycerol 3-phosphate => Coenzyme A + LPA(18:2(9Z,12Z)/0:0); enzyme: Glycerol-3-phosphate acyltransferase 2, mitochondrial (Gpat2)
3. Linoleoyl-CoA + LPA(18:2(9Z,12Z)/0:0) => Coenzyme A + PA(18:2(9Z,12Z)/18:2(9Z,12Z)); enzyme: 1-acylglycerol-3-phosphate O-acyltransferase 1
4. Transport: PA(18:2(9Z,12Z)/18:2(9Z,12Z)) [Mitochondrial Outer Membrane] => PA(18:2(9Z,12Z)/18:2(9Z,12Z)) [Mitochondrial Inner Membrane]
5. Cytidine triphosphate + PA(18:2(9Z,12Z)/18:2(9Z,12Z)) => CDP-DG(18:2(9Z,12Z)/18:2(9Z,12Z)) + Pyrophosphate; enzyme: Phosphatidate cytidylyltransferase (Cds2); EC 2.7.7.41
6. CDP-DG(18:2(9Z,12Z)/18:2(9Z,12Z)) + Glycerol 3-phosphate => Cytidine monophosphate + PGP(18:2(9Z,12Z)/18:2(9Z,12Z)); enzyme: CDP-diacylglycerol--glycerol-3-phosphate 3-phosphatidyltransferase (Pgs1); EC 2.7.8.5
7. Water + PGP(18:2(9Z,12Z)/18:2(9Z,12Z)) => Phosphate + PG(18:2(9Z,12Z)/18:2(9Z,12Z)); enzyme: Phosphatidylglycerophosphatase and protein-tyrosine phosphatase 1 (Ptpmt1)
8. CDP-DG(22:6(4Z,7Z,10Z,13Z,16Z,19Z)/22:5(4Z,7Z,10Z,13Z,16Z)) + PG(18:2(9Z,12Z)/18:2(9Z,12Z)) => Cytidine monophosphate + CL(18:2(9Z,12Z)/18:2(9Z,12Z)/22:6(4Z,7Z,10Z,13Z,16Z,19Z)/22:5(4Z,7Z,10Z,13Z,16Z)); enzyme: Cardiolipin synthase (CMP-forming) (Crls1)

## Linked pathways
Glycolysis via Dihydroxyacetone phosphate

## Proteins
Phosphatidate cytidylyltransferase (Cds2, G3V8W2); Phosphatidylglycerophosphatase and protein-tyrosine phosphatase 1 (Ptpmt1, G3V7B6); CDP-diacylglycerol--glycerol-3-phosphate 3-phosphatidyltransferase (Pgs1, D4A5W8); Cardiolipin synthase (CMP-forming) (Crls1, Q5U2V5); Glycerol-3-phosphate dehydrogenase [NAD(+)] (Gpd1l, D3ZAP9); Glycerol-3-phosphate acyltransferase 2, mitochondrial (Gpat2, D3ZI76); 1-acylglycerol-3-phosphate O-acyltransferase 1

## Metabolites
CDP-DG(18:2(9Z,12Z)/18:2(9Z,12Z)); CDP-DG(22:6(4Z,7Z,10Z,13Z,16Z,19Z)/22:5(4Z,7Z,10Z,13Z,16Z)); CL(18:2(9Z,12Z)/18:2(9Z,12Z)/22:6(4Z,7Z,10Z,13Z,16Z,19Z)/22:5(4Z,7Z,10Z,13Z,16Z)); Coenzyme A; Cytidine monophosphate; Cytidine triphosphate; Dihydroxyacetone phosphate; Glycerol 3-phosphate; Hydrogen Ion; LPA(18:2(9Z,12Z)/0:0); Linoleoyl-CoA; NAD; NADH; PA(18:2(9Z,12Z)/18:2(9Z,12Z)); PG(18:2(9Z,12Z)/18:2(9Z,12Z)); PGP(18:2(9Z,12Z)/18:2(9Z,12Z)); Phosphate; Pyrophosphate; Water